De Novo Triacylglycerol Biosynthesis TG(a-25:0/8:0/a-15:0) (PW148621)

Organism: Mus musculus
Category: Metabolic
Propagated by homology from PW040001

Description:
A triglyceride (TG, triacylglycerol, TAG, or triacylglyceride) is an ester derived from glycerol and three fatty acids. Triglycerides are the main constituents of body fat in humans and other animals, as well as vegetable fat. They are also present in the blood to enable the bidirectional transference of adipose fat and blood glucose from the liver, and are a major component of human skin oils. (Wikipedia) De novo biosynthesis of triglycerides is also known as the phosphatidic acid pathway, and it is mainly associated with the liver and adipose tissue. All membrane-localized enzymes are coloured dark green in the image. First, dihydroxyacetone phosphate (or glycerone phosphate) from glycolysis is used by the cytosolic enzyme glycerol-3-phosphate dehydrogenase [NAD(+)] to synthesize sn-glycerol 3-phosphate. Second, the mitochondrial outer membrane enzyme glycerol-3-phosphate acyltransferase esterifies an acyl-group to the sn-1 position of sn-glycerol 3-phosphate to form 1-acyl-sn-glycerol 3-phosphate (lysophosphatidic acid or LPA). The next three steps are localized to the endoplasmic reticulum membrane. The enzyme 1-acyl-sn-glycerol-3-phosphate acyltransferase converts LPA into phosphatidic acid (1,2-diacyl-sn-glycerol 3-phosphate) by esterifying an acyl-group to the sn-2 position of the glycerol backbone. Next, magnesium-dependent phosphatidate phosphatase catalyzes the conversion of phosphatidic acid into diacylglycerol. Last, the enzyme diacylglycerol O-acyltransferase synthesizes triacylglycerol from diacylglycerol and a fatty acyl-CoA.

Reactions among these elements:
1. Dihydroxyacetone phosphate + NADH => Glycerol 3-phosphate + NAD; enzyme: Glycerol-3-phosphate dehydrogenase [NAD(+)], cytoplasmic (Gpd1)
2. Anteisopentacosanoyl-CoA + Glycerol 3-phosphate => Coenzyme A + LysoPA(a-25:0/0:0); enzyme: Glycerol-3-phosphate acyltransferase (Gpam)
3. LysoPA(a-25:0/0:0) + Octanoyl-CoA => Coenzyme A + PA(a-25:0/8:0); enzyme: 1-Acyl-sn-glycerol-3-phosphate acyltransferase
4. PA(a-25:0/8:0) + Water => DG(a-25:0/8:0/0:0) + Phosphate; enzyme: Phosphatidate phosphatase
5. DG(a-25:0/8:0/0:0) + Anteisopentadecanoyl-CoA => TG(a-25:0/8:0/a-15:0) + Coenzyme A; enzyme: Diacylglycerol O-acyltransferase

Proteins:
Glycerol-3-phosphate dehydrogenase [NAD(+)], cytoplasmic (Gpd1, P13707)

Metabolites:
Anteisopentacosanoyl-CoA; Anteisopentadecanoyl-CoA; Coenzyme A; DG(a-25:0/8:0/0:0); Dihydroxyacetone phosphate; Glycerol 3-phosphate; Hydrogen Ion; LysoPA(a-25:0/0:0); NAD; NADH; Octanoyl-CoA; PA(a-25:0/8:0); Phosphate; TG(a-25:0/8:0/a-15:0); Water